One subsystem of AGORA2 Escherichia coli EC4448, a genome-scale metabolic model of Escherichia coli EC4448, version 2.01: 34 reactions and 65 genes.

reaction | equation | compartment | EC | gene rule | PMID
S-(2-Hydroxyacyl)glutathione hydrolase | H2O + S-(2-Hydroxyacyl)glutathione <-> 2-Hydroxy carboxylate + Reduced glutathione | cytosol | - | WP_000286494.1 | -
Lactoylglutathione Lyase | Reduced glutathione + methylglyoxal -> (R)-S-lactoylglutathionate(1-) | cytosol | 4.4.1.5 | ECEC4448_RS12535 or WP_001237796.1 | -
Hydroxyacylglutathione Hydrolase | H2O + (R)-S-lactoylglutathionate(1-) -> Reduced glutathione + H+ + D-lactate | cytosol | 3.1.2.6 | (ECEC4448_RS01825 or WP_001052715.1) or WP_000286494.1 | -
D-Lactate dehydrogenase irreversible | 2 Ferricytochrome c + D-lactate -> 2 Ferrocytochrome C + 2 H+ + Pyruvate | cytosol | 1.1.2.4, 1.1.2.5 | ECEC4448_RS16080 or WP_000097342.1 or ECEC4448_RS10810 | -
2-aceto-2-hydroxybutanoate synthase | 2-Oxobutanoate + H+ + Pyruvate -> (S)-2-Aceto-2-hydroxybutanoate + CO2 | cytosol | 2.2.1.6 | WP_000168421.1 or WP_000751612.1 | -
4-hydroxy-2-oxohexanoate pyruvate-lyase (propanal-forming) | Propanal + Pyruvate <-> 4-Hydroxy-2-oxohexanoate | cytosol | - | ECEC4448_RS02890 or WP_001013525.1 | -
D-Lactate Dehydrogenase | D-lactate + NAD+ <-> H+ + NADH + Pyruvate | cytosol | 1.1.1.28 | (ECEC4448_RS16080 or WP_000097342.1 or ECEC4448_RS10810) or (ECEC4448_RS16080 or WP_000097342.1 or ECEC4448_RS10810) | -
pyruvate formate lyase | CoA + Pyruvate -> Acetyl-CoA + Formate | cytosol | 2.3.1.54 | (ECEC4448_RS21625 or ECEC4448_RS26415) or (ECEC4448_RS26420 or ECEC4448_RS06055 or ECEC4448_RS05590) | -
acetaldehyde dehydrogenase (acetylating) | Acetaldehyde + CoA + NAD+ <-> Acetyl-CoA + H+ + NADH | cytosol | 1.2.1.10 | WP_000044300.1 or ECEC4448_RS09655 or ECEC4448_RS18130 | -
Acetyl-CoA:carbon-dioxide ligase (ADP-forming) | Acetyl-CoA + Carboxybiotin-carboxyl-carrier protein -> Holocarboxylase (biotin covalent bound to Lys residue of apoC) + Malonyl-CoA | cytosol | 6.4.1.2 | ECEC4448_RS01675 and ECEC4448_RS17030 | -
Pyruvate-flavodoxin oxidoreductase (EC 1.2.7.-) | Acetyl-CoA + CO2 + Reduced ferredoxin <-> CoA + Oxidized ferredoxin + H+ + Pyruvate | cytosol | 1.2.7.1 | ECEC4448_RS10795 | -
pyruvate oxidase | H2O + Pyruvate + Ubiquinone-8 -> Acetate + CO2 + Ubiquinol-8 | cytosol | 1.2.2.2 | ECEC4448_RS05875 | -
acetate kinase | Acetate + ATP <-> Acetyl phosphate + ADP | cytosol | 2.7.2.1 | (ECEC4448_RS16930 or ECEC4448_RS21630 or WP_000095707.1) or (WP_001301837.1 or ECEC4448_RS21630) | -
acylphosphatase (2) | Acetyl phosphate + H2O -> Acetate + H+ + phosphate | cytosol | 3.6.1.7 | ECEC4448_RS06400 | -
Pyrophosphate:acetate phosphotransferase | Acetate + Diphosphate -> Acetyl phosphate + phosphate | cytosol | - | WP_000038002.1 or WP_000661633.1 or WP_000855395.1 or ECEC4448_RS03805 or ECEC4448_RS02715 | -
phosphotransacetylase | Acetyl-CoA + phosphate <-> Acetyl phosphate + CoA | cytosol | 2.3.1.8 | ECEC4448_RS16935 or WP_000582946.1 or WP_000086716.1 | -
pyruvate oxidase | H+ + O2 + phosphate + Pyruvate -> Acetyl phosphate + CO2 + Hydrogen peroxide | cytosol | 1.2.3.3 | WP_000815358.1 | -
Formate-hydrogen lyase | Formate + H+ -> CO2 + Hydrogen | cytosol | 1.2.1.2, 1.12.1.2 | - | -
D-lactate dehydrogenase | D-lactate + Ubiquinone-8 -> Pyruvate + Ubiquinol-8 | cytosol | 1.1.2.4 | WP_000097342.1 or ECEC4448_RS16080 or ECEC4448_RS10810 | -
aldehyde dehydrogenase (aminoacetaldehyde, nad[c]) | Aminoacetaldehyde + H2O + NAD+ <-> Glycine + 2 H+ + NADH | cytosol | 1.2.1.3 | WP_001075666.1 or WP_000115947.1 or WP_001301920.1 or WP_000153502.1 or WP_000048659.1 | -
(R)-Acetoin racemase | (R)-Acetoin <-> (S)-Acetoin | cytosol | - | WP_000816280.1 or ECEC4448_RS22895 | -
2-Oxogluterate synthase | CO2 + NADH + Succinyl-CoA -> 2-Oxoglutarate + CoA + NAD+ | cytosol | 1.2.4.2, 1.8.1.4, 2.3.1.61 | ECEC4448_RS04735 or ECEC4448_RS04740 | -
alcohol dehydrogenase (glycerol) | D-Glyceraldehyde + H+ + NADH <-> Glycerol + NAD+ | cytosol | 1.1.1.1 | (ECEC4448_RS02750 or ECEC4448_RS28130 or ECEC4448_RS11255 or ECEC4448_RS24175 or ECEC4448_RS09655) or WP_001186359.1 | -
Alcohol Dehydrogenase (L-Lactaldehyde) | (S)-lactaldehyde + NAD+ -> H+ + methylglyoxal + NADH | cytosol | 1.1.1.21, 1.1.1.6 | WP_001186359.1 | -
Lactaldehyde Dehydrogenase | H2O + (S)-lactaldehyde + NAD+ -> 2 H+ + L-lactate + NADH | cytosol | 1.2.1.22 | ECEC4448_RS24165 or ECEC4448_RS10905 | -
S lactate acetaldehyde lyase formate forming | L-lactate -> Acetaldehyde + Formate | cytosol | - | ECEC4448_RS28700 | -
L-Lactate dehydrogenase, irreversible | 2 Ferricytochrome c + L-lactate -> 2 Ferrocytochrome C + 2 H+ + Pyruvate | cytosol | - | ECEC4448_RS24265 | -
L-Lactate dehydrogenase (ubiquinone) | L-lactate + Ubiquinone-8 -> Pyruvate + Ubiquinol-8 | cytosol | 1.1.2.3 | ECEC4448_RS24265 | -
L-Lactate dehydrogenase (menaquinone) | L-lactate + Menaquinone 8 -> Menaquinol 8 + Pyruvate | cytosol | 1.1.2.3 | ECEC4448_RS24265 | -
Lactaldehyde reductase (glycolaldehyde) | glycolaldehyde + H+ + NADH <-> 1,2-Ethanediol + NAD+ | cytosol | - | ECEC4448_RS19865 or WP_000013588.1 | -
Malic Enzyme (NADP) | L-malate + NADP+ -> CO2 + NADPH + Pyruvate | cytosol | 1.1.1.40 | ECEC4448_RS18170 | -
Methylglyoxal Synthase | Dihydroxyacetone phosphate -> methylglyoxal + phosphate | cytosol | 4.2.3.3 | WP_000424181.1 or ECEC4448_RS06370 | -
phosphoenolpyruvate carboxylase | CO2 + H2O + Phosphoenolpyruvate -> H+ + Oxaloacetate + phosphate | cytosol | 4.1.1.31 | ECEC4448_RS26440 or WP_001005582.1 | -
Pyrophosphate:oxaloacetate carboxy-lyase (transphosphorylating) | Oxaloacetate + Diphosphate -> CO2 + Phosphoenolpyruvate + phosphate | cytosol | - | ECEC4448_RS20570 or WP_000122080.1 | -

Genes: WP_000286494.1, WP_001075666.1, WP_000115947.1, WP_001301920.1, WP_000153502.1, WP_000048659.1, WP_000044300.1, ECEC4448_RS09655, ECEC4448_RS18130, ECEC4448_RS01675, ECEC4448_RS17030, WP_000168421.1, WP_000751612.1, ECEC4448_RS16930, ECEC4448_RS21630, WP_000095707.1, WP_001301837.1, WP_000816280.1, ECEC4448_RS22895, ECEC4448_RS06400, ECEC4448_RS04735, ECEC4448_RS04740, ECEC4448_RS02750, ECEC4448_RS28130, ECEC4448_RS11255, ECEC4448_RS24175, WP_001186359.1, ECEC4448_RS16080, WP_000097342.1, ECEC4448_RS10810, ECEC4448_RS01825, WP_001052715.1, ECEC4448_RS02890, WP_001013525.1, ECEC4448_RS28700, ECEC4448_RS24165, ECEC4448_RS10905, ECEC4448_RS19865, WP_000013588.1, ECEC4448_RS12535, WP_001237796.1, ECEC4448_RS24265, ECEC4448_RS18170, WP_000424181.1, ECEC4448_RS06370, ECEC4448_RS21625, ECEC4448_RS26415, ECEC4448_RS26420, ECEC4448_RS06055, ECEC4448_RS05590, ECEC4448_RS10795, ECEC4448_RS05875, ECEC4448_RS26440, WP_001005582.1, WP_000038002.1, WP_000661633.1, WP_000855395.1, ECEC4448_RS03805, ECEC4448_RS02715, ECEC4448_RS20570, WP_000122080.1, ECEC4448_RS16935, WP_000582946.1, WP_000086716.1, WP_000815358.1

Subsystem: Pyruvate metabolism